Lactobacillus brevis strain 3M004 (Tjmoutinho/Lactobacillus): Reactions with no subsystem (part 1 of 2)
Organism: Levilactobacillus brevis
304 reactions and 221 genes.

reaction | equation | compartment | EC | gene rule | PMID
rxn00390_c: N-Acyl-L-aspartate amidohydrolase | H2O + N-Acyl-L-aspartate <=> L-Aspartate + Carboxylic acid | cytosol | 3.5.1.15 | 1580_._128_._peg_._1873 | -
rxn12637_c: aminopeptidase | H2O + gly-asp-L <=> Glycine + L-Aspartate | cytosol | 3.4.13.18 | (1580_._128_._peg_._1043 or 1580_._128_._peg_._960) or 1580_._128_._peg_._389 | -
rxn12846_c: Gly-Phe aminopeptidase | H2O + Gly-Phe <=> Glycine + L-Phenylalanine | cytosol | 3.4.11.2 | (1580_._128_._peg_._1043 or 1580_._128_._peg_._960) or 1580_._128_._peg_._389 | -
rxn12641_c: aminopeptidase | H2O + L-alanylglycine <=> Glycine + L-Alanine | cytosol | 3.4.13.18 | (1580_._128_._peg_._1043 or 1580_._128_._peg_._960) or 1580_._128_._peg_._389 | -
rxn12847_c: Gly-Try aminopeptidase | H2O + Gly-Tyr <=> Glycine + L-Tyrosine | cytosol | 3.4.11.2 | (1580_._128_._peg_._1043 or 1580_._128_._peg_._960) or 1580_._128_._peg_._389 | -
rxn12646_c: aminopeptidase | H2O + Gly-Gln <=> Glycine + L-Glutamine | cytosol | 3.4.13.18 | (1580_._128_._peg_._1043 or 1580_._128_._peg_._960) or 1580_._128_._peg_._389 | -
rxn12844_c: Gly-Cys aminopeptidase | H2O + Gly-Cys <=> Glycine + L-Cysteine | cytosol | 3.4.11.2 | (1580_._128_._peg_._1043 or 1580_._128_._peg_._960) or 1580_._128_._peg_._389 | -
rxn12634_c: methionyl aminopeptidase | H2O + gly-glu-L <=> L-Glutamate + Glycine | cytosol | - | (1580_._128_._peg_._1043 or 1580_._128_._peg_._960) or 1580_._128_._peg_._389 | -
rxn01210_c: 10-Formyltetrahydrofolate:L-glutamate ligase (ADP-forming) | ATP + L-Glutamate + 10-Formyltetrahydrofolate => ADP + Phosphate + H+ + 10-Formyl-THF-L-glutamate | cytosol | 6.3.2.12, 6.3.2.17 | 1580_._128_._peg_._2168 and 1580_._128_._peg_._2168 | -
rxn12640_c: methionyl aminopeptidase | H2O + ala-L-glu-L <=> L-Glutamate + L-Alanine | cytosol | - | (1580_._128_._peg_._1043 or 1580_._128_._peg_._960) or 1580_._128_._peg_._389 | -
rxn02339_c: 4-Hydroxy-L-glutamate:2-oxoglutarate aminotransferase | 2-Oxoglutarate + 4-Hydroxy-L-glutamate <=> L-Glutamate + 4-Hydroxy-2-oxoglutarate | cytosol | 2.6.1.23 | 1580_._128_._peg_._256 or 1580_._128_._peg_._941 | -
rxn00181_c: ATP:L-glutamate 1-phosphotransferase | ATP + L-Glutamate + H+ <=> ADP + L-Glutamyl 1-phosphate | cytosol | 2.7.2.13 | 1580_._128_._peg_._2025 | -
bio1: GramPositiveBiomass auto biomass | 41.2914 ATP + 0.00793966 NAD + 0.00793966 NADP + 0.00793966 CoA + 0.00793966 FAD + 0.00793966 Pyridoxal phosphate + 0.00793966 S-Adenosyl-L-methionine + 0.261005 L-Glutamate + 0.00793966 Heme + 0.00793966 Mn2+ + 0.409331 Glycine + 0.00793966 Zn2+ + 0.267561 L-Alanine + 0.0424026 GTP + 0.323695 L-Lysine + 0.148326 L-Aspartate + 0.00793966 GSH + 0.00793966 Sulfate + 0.193398 L-Arginine + 0.0261242 CTP + 0.261005 L-Glutamine + 0.216753 L-Serine + 0.00793966 TPP + 0.00793966 Cu2+ + 0.113498 L-Methionine + 0.0282247 UTP + 0.00793966 Ca2+ + 0.0544956 L-Tryptophan + 0.176189 L-Phenylalanine + 41.257 H+ + 0.11104 L-Tyrosine + 0.056954 L-Cysteine + 0.00793966 Tetrahydrofolate + 0.00793966 Cl- + 0.34746 L-Leucine + 0.014566 dATP + 0.00793966 Putrescine + 0.0819482 L-Histidine + 0.161028 L-Proline + 0.148326 L-Asparagine + 0.00793966 Co2+ + 0.307716 L-Valine + 0.186842 L-Threonine + 0.00793966 Calomide + 0.00793966 10-Formyltetrahydrofolate + 0.00793966 K+ + 0.00793966 Riboflavin + 0.0123085 dGTP + 0.00793966 Mg + 0.00793966 Spermidine + 0.270429 L-Isoleucine + 0.00793966 5-Methyltetrahydrofolate + 0.0123085 dCTP + 0.014566 TTP + 0.00793966 Siroheme + 0.00180606 Bactoprenyl diphosphate + 0.00793966 Fe2+ + 0.00793966 fe3 + 0.00180606 tcam + 0.00793966 ACP + 0.00793966 2-Demethylmenaquinone 8 + 0.00793966 Menaquinone 8 + 0.00858713 phosphatidylethanolamine dioctadecanoyl + 0.00858713 Phosphatidylglycerol dioctadecanoyl + 0.00793966 Ubiquinone-8 + 0.00180606 Peptidoglycan polymer (n subunits) + 0.00180606 glycerol teichoic acid (n=45), linked, unsubstituted + 0.00180606 glycerol teichoic acid (n=45), linked, D-ala substituted + 0.00180606 glycerol teichoic acid (n=45), linked, glucose substituted + 0.00858713 Diisoheptadecanoylphosphatidylethanolamine + 0.00858713 Dianteisoheptadecanoylphosphatidylethanolamine + 0.00858713 Diisoheptadecanoylphosphatidylglycerol + 0.00858713 Dianteisoheptadecanoylphosphatidylglycerol + 0.00180606 Stearoyllipoteichoic acid (n=24), linked, unsubstituted + 0.00180606 Isoheptadecanoyllipoteichoic acid (n=24), linked, unsubstituted + 0.00180606 Anteisoheptadecanoyllipoteichoic acid (n=24), linked, unsubstituted + 0.00180606 Stearoyllipoteichoic acid (n=24), linked, glucose substituted + 0.00180606 Isoheptadecanoyllipoteichoic acid (n=24), linked, glucose substituted + 0.00180606 Anteisoheptadecanoyllipoteichoic acid (n=24), linked, glucose substituted + 0.00180606 Stearoyllipoteichoic acid (n=24), linked, N-acetyl-D-glucosamine + 0.00180606 Isoheptadecanoyllipoteichoic acid (n=24), linked, N-acetyl-D-glucosamine + 0.00180606 Anteisoheptadecanoyllipoteichoic acid (n=24), linked, N-acetyl-D-glucosamine + 0.00180606 Stearoyllipoteichoic acid (n=24), linked, D-alanine substituted + 0.00180606 Isoheptadecanoyllipoteichoic acid (n=24), linked, D-alanine substituted + 0.00180606 Anteisoheptadecanoyllipoteichoic acid (n=24), linked, D-alanine substituted + 0.00858713 Stearoylcardiolipin (B. subtilis) + 0.00858713 Isoheptadecanoylcardiolipin (B. subtilis) + 0.00858713 Anteisoheptadecanoylcardiolipin (B. subtilis) + Protein biosynthesis + DNA replication + RNA transcription => 45.354 H2O + 41.257 ADP + 41.2491 Phosphate + 0.184895 PPi + 0.00793966 Dimethylbenzimidazole + 0.00793966 Cobinamide + Biomass + 0.00793966 apo-ACP + 0.00722423 Peptidoglycan polymer (n-1 subunits) | cytosol | - | - | -
rxn10195_c: Teichoic acid (glucose substituted) export | Prenol-45n teichoic acid-glucose substituted + Peptidoglycan polymer (n-1 subunits) <=> H+ + Undecaprenylphosphate + glycerol teichoic acid (n=45), linked, glucose substituted | cytosol | 3.6.3.40 | 1580_._128_._peg_._127 and 1580_._128_._peg_._2058 | -
rxn10194_c: Teichoic acid (unsubstituted) export | Prenol-45n teichoic acid + Peptidoglycan polymer (n-1 subunits) <=> H+ + Undecaprenylphosphate + glycerol teichoic acid (n=45), linked, unsubstituted | cytosol | 3.6.3.40 | 1580_._128_._peg_._127 and 1580_._128_._peg_._2058 | -
rxn10196_c: Teichoic acid (D-alanine substituted) export | Prenol-45n teichoic acid-alanine substituted + Peptidoglycan polymer (n-1 subunits) <=> H+ + Undecaprenylphosphate + glycerol teichoic acid (n=45), linked, D-ala substituted | cytosol | 3.6.3.40 | 1580_._128_._peg_._127 and 1580_._128_._peg_._2058 | -
rxn10199_c: Peptidoglycan subunit synthesis | Undecaprenyl-diphospho-N-acetylmuramoyl--N-acetylglucosamine-L-ala-D-glu-meso-2-6-diaminopimeloyl-D-ala-D-ala + Peptidoglycan polymer (n-1 subunits) <=> Bactoprenyl diphosphate + Peptidoglycan polymer (n subunits) | cytosol | - | 1580_._128_._peg_._2331 or 1580_._128_._peg_._252 | -
rxn12644_c: methionyl aminopeptidase | H2O + ala-L-Thr-L <=> L-Alanine + L-Threonine | cytosol | - | (1580_._128_._peg_._1043 or 1580_._128_._peg_._960) or 1580_._128_._peg_._389 | -
rxn12639_c: aminopeptidase | H2O + Ala-Gln <=> L-Alanine + L-Glutamine | cytosol | 3.4.13.18 | (1580_._128_._peg_._1043 or 1580_._128_._peg_._960) or 1580_._128_._peg_._389 | -
rxn12633_c: aminopeptidase | H2O + ala-L-asp-L <=> L-Alanine + L-Aspartate | cytosol | 3.4.13.18 | (1580_._128_._peg_._1043 or 1580_._128_._peg_._960) or 1580_._128_._peg_._389 | -
rxn12642_c: aminopeptidase | H2O + Ala-His <=> L-Alanine + L-Histidine | cytosol | 3.4.13.18 | (1580_._128_._peg_._1043 or 1580_._128_._peg_._960) or 1580_._128_._peg_._389 | -
rxn12636_c: methionyl aminopeptidase | H2O + H+ + met-L-ala-L <=> L-Alanine + L-Methionine | cytosol | - | (1580_._128_._peg_._1043 or 1580_._128_._peg_._960) or 1580_._128_._peg_._389 | -
rxn12635_c: aminopeptidase | H2O + Gly-Met <=> Glycine + L-Methionine | cytosol | 3.4.13.18 | (1580_._128_._peg_._1043 or 1580_._128_._peg_._960) or 1580_._128_._peg_._389 | -
rxn12845_c: Gly-Leu aminopeptidase | H2O + Gly-Leu <=> Glycine + L-Leucine | cytosol | 3.4.11.2 | (1580_._128_._peg_._1043 or 1580_._128_._peg_._960) or 1580_._128_._peg_._389 | -
rxn03094_c: Glycodeoxycholate amidohydrolase | H2O + Glycodeoxycholate <=> Glycine + Deoxycholate | cytosol | 3.5.1.24 | 1580_._128_._peg_._120 or 1580_._128_._peg_._1741 | -
rxn12645_c: methionyl aminopeptidase | H2O + gly-asn-L <=> Glycine + L-Asparagine | cytosol | - | (1580_._128_._peg_._1043 or 1580_._128_._peg_._960) or 1580_._128_._peg_._389 | -
rxn03095_c: Taurodeoxycholate amidohydrolase | H2O + Taurodeoxycholate <=> Taurine + Deoxycholate | cytosol | 3.5.1.24 | 1580_._128_._peg_._120 or 1580_._128_._peg_._1741 | -
rxn09310_c: thiazole phosphate synthesis | ATP + L-Tyrosine + L-Cysteine + 1-deoxy-D-xylulose5-phosphate => H2O + CO2 + PPi + AMP + L-Alanine + 2 H+ + 4-Methyl-5--2-phosphoethyl-thiazole + 4-Hydroxy-benzylalcohol | cytosol | - | 1580_._128_._peg_._2272 | -
rxn06062_c: O-Acylcarnitine acylhydrolase | H2O + O-Acylcarnitine <=> Carboxylic acid + H+ + Carnitine | cytosol | 3.1.1.28 | 1580_._128_._peg_._1081 | -
rxn05824_c: Acyl-CoA hydrolase | H2O + Acyl-CoA <=> CoA + Carboxylic acid + 2 H+ | cytosol | 3.1.2.18, 3.1.2.19, 3.1.2.20 | 1580_._128_._peg_._1331 | -
rxn07056_c: rxn07056 | H2O + Amide <=> NH3 + Carboxylic acid | cytosol | 3.5.1.1, 3.5.1.12, 3.5.1.19 | 1580_._128_._peg_._1004 or 1580_._128_._peg_._1628 or 1580_._128_._peg_._827 | -
rxn05250_c: FACOAL160(ISO) | ATP + CoA + fa6 => PPi + AMP + fa6coa | cytosol | 6.2.1.3 | 1580_._128_._peg_._815 | -
rxn05456_c: 14-methyl-pentadecanoyl-ACP:[acyl-carrier-protein] transferase | CoA + 2 H+ + 14-methyl-pentadecanoyl-ACP <=> fa6coa + ACP | cytosol | 2.3.1.0 | 1580_._128_._peg_._340 | -
rxn05457_c: [Acyl-carrier-protein] acetyltransferase | CoA + Myristoyl-ACP <=> Myristoyl-CoA + ACP | cytosol | - | 1580_._128_._peg_._340 | -
rxn05459_c: stearyl-ACP:[acyl-carrier-protein] transferase | CoA + H+ + Octodecanoyl-ACP <=> strcoa + ACP | cytosol | 2.3.1.3 | 1580_._128_._peg_._340 | -
rxn05453_c: 13-methyl-tetra-decanoyl-ACP:[acyl-carrier-protein] transferase | CoA + 2 H+ + 13-methyl-tetra-decanoyl-ACP <=> fa3coa + ACP | cytosol | 2.3.1.0 | 1580_._128_._peg_._340 | -
rxn05358_c: 2-methylbutanoyl-CoA:[acyl-carrier-protein] transferase | 2-Methylbutyryl-CoA + ACP <=> CoA + H+ + 2-methylbutyryl-ACP | cytosol | 2.3.1.0 | 1580_._128_._peg_._340 | -
rxn05359_c: 4-methyl-3-oxo-hexanoyl-ACP:malonyl-[acyl-carrier-protein] C-acyltransferase (decarboxylating) | Malonyl-acyl-carrierprotein- + 2-methylbutyryl-ACP => CO2 + ACP + 4-methyl-3-oxo-hexanoyl-ACP | cytosol | 2.3.1.0 | 1580_._128_._peg_._338 and 1580_._128_._peg_._342 | -
rxn05408_c: 2-methylpropionyl-CoA:[acyl-carrier-protein] transferase | Isobutyryl-CoA + ACP <=> CoA + H+ + isobutyryl-ACP | cytosol | 2.3.1.0 | 1580_._128_._peg_._340 | -
rxn05409_c: 2-methylpropionyl-ACP:malonyl-[acyl-carrier-protein] C-acyltransferase (decarboxylating) | Malonyl-acyl-carrierprotein- + isobutyryl-ACP => CO2 + ACP + 4-methyl-3-oxo-pentanoyl-ACP | cytosol | 2.3.1.0 | 1580_._128_._peg_._338 and 1580_._128_._peg_._342 | -
rxn05452_c: 14-methyl-hexa-decanoyl-ACP:[acyl-carrier-protein] transferase | CoA + 2 H+ + 14-methyl-hexa-decanoyl-ACP <=> fa12coa + ACP | cytosol | 2.3.1.0 | 1580_._128_._peg_._340 | -
rxn10215_c: anteisoheptadecanoyl-1-acylglycerol-3-phosphate O-acyltransferase | fa12coa + 1-anteisoheptadecanoyl-sn-glycerol 3-phosphate => CoA + H+ + 1,2-dianteisoheptadecanoyl-sn-glycerol 3-phosphate | cytosol | 2.3.1.51 | - | -
rxn10254_c: anteisoheptadecanoyl-Diacylglycerol kinase | ATP + 1,2-Dianteisoheptadecanoyl-sn-glycerol <=> ADP + 1,2-dianteisoheptadecanoyl-sn-glycerol 3-phosphate | cytosol | 2.7.1.107 | 1580_._128_._peg_._137 | -
rxn10221_c: anteisoheptadecanoyl-phosphatidate cytidylyltransferase | CTP + 1,2-dianteisoheptadecanoyl-sn-glycerol 3-phosphate <=> PPi + H+ + CDP-1,2-dianteisoheptadecanoylglycerol | cytosol | 2.7.7.41 | 1580_._128_._peg_._84 | -
rxn10260_c: anteisoheptadecanoyl-CDPdiacylglycerol:sn-glycerol-3-phosphate 3-phosphatidyltransferase | Glycerol-3-phosphate + CDP-1,2-dianteisoheptadecanoylglycerol <=> CMP + Dianteisoheptadecanoylphosphatidylglycerophosphate | cytosol | 2.7.8.5 | 1580_._128_._peg_._2181 | -
rxn10266_c: anteisoheptadecanoyl-Phosphatidylglycerophosphate phosphohydrolase | H2O + Dianteisoheptadecanoylphosphatidylglycerophosphate => Phosphate + H+ + Dianteisoheptadecanoylphosphatidylglycerol | cytosol | 3.1.3.27 | - | -
rxn10338_c: anteisoheptadecanoyl-cardiolipin synthase | 2 Dianteisoheptadecanoylphosphatidylglycerol => Glycerol + Anteisoheptadecanoylcardiolipin (B. subtilis) | cytosol | - | - | -
rxn08669_c: Glycerophosphodiester phosphodiesterase (Glycerophosphoglycerol) | H2O + Glycerophosphoglycerol <=> H+ + Glycerol-3-phosphate + Glycerol | cytosol | 3.1.4.46 | 1580_._128_._peg_._1217 or 1580_._128_._peg_._2153 or 1580_._128_._peg_._400 | -
rxn10262_c: isopentadecanoyl-CDPdiacylglycerol:sn-glycerol-3-phosphate 3-phosphatidyltransferase | Glycerol-3-phosphate + CDP-1,2-diisopentadecanoylglycerol <=> CMP + Diisopentadecanoylphosphatidylglycerophosphate | cytosol | 2.7.8.5 | 1580_._128_._peg_._2181 | -
rxn10263_c: anteisopentadecanoyl-CDPdiacylglycerol:sn-glycerol-3-phosphate 3-phosphatidyltransferase | Glycerol-3-phosphate + CDP-1,2-dianteisopentadecanoylglycerol <=> CMP + Dianteisopentadecanoylphosphatidylglycerophosphate | cytosol | 2.7.8.5 | 1580_._128_._peg_._2181 | -
rxn09111_c: Phosphatidylglycerol synthase (n-C16:0) | Glycerol-3-phosphate + CDP-1,2-dihexadecanoylglycerol <=> CMP + Phosphatidylglycerophosphate dihexadecanoyl | cytosol | 2.7.8.5 | 1580_._128_._peg_._2181 | -
rxn09114_c: Phosphatidylglycerol synthase (n-C18:1) | Glycerol-3-phosphate + CDP-1,2-dioctadec-11-enoylglycerol <=> CMP + Phosphatidylglycerophosphate dioctadec-11-enoyl | cytosol | 2.7.8.5 | 1580_._128_._peg_._2181 | -
rxn10264_c: isohexadecanoyl-CDPdiacylglycerol:sn-glycerol-3-phosphate 3-phosphatidyltransferase | Glycerol-3-phosphate + CDP-1,2-diisohexadecanoylglycerol <=> CMP + Diisohexadecanoylphosphatidylglycerophosphate | cytosol | 2.7.8.5 | 1580_._128_._peg_._2181 | -
rxn09113_c: Phosphatidylglycerol synthase (n-C18:0) | Glycerol-3-phosphate + CDP-1,2-dioctadecanoylglycerol <=> CMP + Phosphatidylglycerophosphate dioctadecanoyl | cytosol | 2.7.8.5 | 1580_._128_._peg_._2181 | -
rxn09110_c: Phosphatidylglycerol synthase (n-C14:1) | Glycerol-3-phosphate + CDP-1,2-ditetradec-7-enoylglycerol <=> CMP + Phosphatidylglycerophosphate ditetradec-7-enoyl | cytosol | 2.7.8.5 | 1580_._128_._peg_._2181 | -
rxn09109_c: Phosphatidylglycerol synthase (n-C14:0) | Glycerol-3-phosphate + CDP-1,2-ditetradecanoylglycerol <=> CMP + Phosphatidylglycerophosphate ditetradecanoyl | cytosol | 2.7.8.5 | 1580_._128_._peg_._2181 | -
rxn10259_c: isoheptadecanoyl-CDPdiacylglycerol:sn-glycerol-3-phosphate 3-phosphatidyltransferase | Glycerol-3-phosphate + CDP-1,2-diisoheptadecanoylglycerol <=> CMP + Diisoheptadecanoylphosphatidylglycerophosphate | cytosol | 2.7.8.5 | 1580_._128_._peg_._2181 | -
rxn10265_c: isoheptadecanoyl-Phosphatidylglycerophosphate phosphohydrolase | H2O + Diisoheptadecanoylphosphatidylglycerophosphate => Phosphate + H+ + Diisoheptadecanoylphosphatidylglycerol | cytosol | 3.1.3.27 | - | -
rxn10337_c: isoheptadecanoyl-cardiolipin synthase | 2 Diisoheptadecanoylphosphatidylglycerol => Glycerol + Isoheptadecanoylcardiolipin (B. subtilis) | cytosol | - | - | -
rxn10261_c: isotetradecanoyl-CDPdiacylglycerol:sn-glycerol-3-phosphate 3-phosphatidyltransferase | Glycerol-3-phosphate + CDP-1,2-diisotetradecanoylglycerol <=> CMP + Diisotetradecanoylphosphatidylglycerophosphate | cytosol | 2.7.8.5 | 1580_._128_._peg_._2181 | -
rxn09108_c: Phosphatidylglycerol synthase (n-C12:0) | Glycerol-3-phosphate + CDP-1,2-didodecanoylglycerol <=> CMP + Phosphatidylglycerophosphate didodecanoyl | cytosol | 2.7.8.5 | 1580_._128_._peg_._2181 | -
rxn09112_c: Phosphatidylglycerol synthase (n-C16:1) | Glycerol-3-phosphate + CDP-1,2-dihexadec-9-enoylglycerol <=> CMP + Phosphatidylglycerophosphate dihexadec-9-enoyl | cytosol | 2.7.8.5 | 1580_._128_._peg_._2181 | -
rxn10205_c: isoheptadecanoyl-glycerol-3-phosphate O-acyltransferase | Glycerol-3-phosphate + fa11coa => CoA + 1-isoheptadecanoyl-sn-glycerol 3-phosphate | cytosol | 2.3.1.15 | - | -
rxn10214_c: isoheptadecanoyl-1-acylglycerol-3-phosphate O-acyltransferase | fa11coa + 1-isoheptadecanoyl-sn-glycerol 3-phosphate => CoA + H+ + 1,2-diisoheptadecanoyl-sn-glycerol 3-phosphate | cytosol | 2.3.1.51 | - | -
rxn10253_c: isoheptadecanoyl-Diacylglycerol kinase | ATP + 1,2-Diisoheptadecanoyl-sn-glycerol <=> ADP + 1,2-diisoheptadecanoyl-sn-glycerol 3-phosphate | cytosol | 2.7.1.107 | 1580_._128_._peg_._137 | -
rxn10220_c: isoheptadecanoyl-phosphatidate cytidylyltransferase | CTP + 1,2-diisoheptadecanoyl-sn-glycerol 3-phosphate <=> PPi + H+ + CDP-1,2-diisoheptadecanoylglycerol | cytosol | 2.7.7.41 | 1580_._128_._peg_._84 | -
rxn10226_c: isoheptadecanoyl-CDPdiacylglycerol-serine O-phosphatidyltransferase | L-Serine + CDP-1,2-diisoheptadecanoylglycerol => CMP + 2 H+ + Diisoheptadecanoylphosphatidylserine | cytosol | 2.7.8.8 | - | -
rxn10232_c: isoheptadecanoyl-phosphatidylserine decarboxylase | 2 H+ + Diisoheptadecanoylphosphatidylserine => CO2 + Diisoheptadecanoylphosphatidylethanolamine | cytosol | 4.1.1.65 | - | -
rxn10206_c: anteisoheptadecanoyl-glycerol-3-phosphate O-acyltransferase | Glycerol-3-phosphate + fa12coa => CoA + 1-anteisoheptadecanoyl-sn-glycerol 3-phosphate | cytosol | 2.3.1.15 | - | -
rxn08822_c: Lysophospholipase L2 (2-acylglycerophosphotidate, n-C18:0) | 2 H+ + Glycerol-3-phosphate + ocdca => H2O + 2-octadecanoyl-sn-glycerol 3-phosphate | cytosol | 3.1.1.5 | - | -
rxn09128_c: Phospholipase A1 (phosphatidate, n-C18:0) (periplasm) | H+ + ocdca + 2-octadecanoyl-sn-glycerol 3-phosphate => H2O + 1,2-dioctadecanoyl-sn-glycerol 3-phosphate | cytosol | 3.1.1.32 | - | -
rxn08311_c: CDP-diacylglycerol synthetase (n-C18:0) | CTP + 1,2-dioctadecanoyl-sn-glycerol 3-phosphate <=> PPi + H+ + CDP-1,2-dioctadecanoylglycerol | cytosol | 2.7.7.41 | 1580_._128_._peg_._84 | -
rxn08299_c: diacylglycerol kinase (n-C18:0) | ATP + 1,2-Diacyl-sn-glycerol dioctadecanoyl <=> ADP + 1,2-dioctadecanoyl-sn-glycerol 3-phosphate | cytosol | 2.7.1.107 | 1580_._128_._peg_._137 | -
rxn10227_c: anteisoheptadecanoyl-CDPdiacylglycerol-serine O-phosphatidyltransferase | L-Serine + CDP-1,2-dianteisoheptadecanoylglycerol => CMP + 2 H+ + Dianteisoheptadecanoylphosphatidylserine | cytosol | 2.7.8.8 | - | -
rxn10233_c: anteisoheptadecanoyl-phosphatidylserine decarboxylase | 2 H+ + Dianteisoheptadecanoylphosphatidylserine => CO2 + Dianteisoheptadecanoylphosphatidylethanolamine | cytosol | 4.1.1.65 | - | -
rxn05451_c: 12-methyl-tetra-decanoyl-ACP:[acyl-carrier-protein] transferase | CoA + 2 H+ + 12-methyl-tetra-decanoyl-ACP <=> fa4coa + ACP | cytosol | 2.3.1.0 | 1580_._128_._peg_._340 | -
rxn05455_c: 12-methyl-tridecanoyl-ACP:[acyl-carrier-protein] transferase | CoA + 2 H+ + 12-methyl-tridecanoyl-ACP <=> fa1coa + ACP | cytosol | 2.3.1.0 | 1580_._128_._peg_._340 | -
rxn05454_c: 15-methyl-hexa-decanoyl-ACP:[acyl-carrier-protein] transferase | CoA + 2 H+ + 15-methyl-hexa-decanoyl-ACP <=> fa11coa + ACP | cytosol | 2.3.1.0 | 1580_._128_._peg_._340 | -
rxn05383_c: 3-methylbutanoyl-CoA:[acyl-carrier-protein] transferase | Isovaleryl-CoA + ACP <=> CoA + H+ + isovaleryl-ACP | cytosol | 2.3.1.0 | 1580_._128_._peg_._340 | -
rxn05384_c: 3-methylbutanoyl-ACP:malonyl-[acyl-carrier-protein] C-acyltransferase (decarboxylating) | Malonyl-acyl-carrierprotein- + isovaleryl-ACP => CO2 + ACP + 5-methyl-3-oxo-hexanoyl-ACP | cytosol | 2.3.1.0 | 1580_._128_._peg_._338 and 1580_._128_._peg_._342 | -
rxn05385_c: 5-methyl-3-oxo-hexanoyl-ACP:NADP+ oxidoreductase | NADPH + H+ + 5-methyl-3-oxo-hexanoyl-ACP => NADP + 5-methyl-3-hydroxy-hexanoyl-ACP | cytosol | 1.1.1.0 | - | -
rxn05386_c: 5-methyl-3-hydroxy-hexanoyl-ACP hydro-lyase | 5-methyl-3-hydroxy-hexanoyl-ACP => H2O + 5-methyl-trans-hex-2-enoyl-ACP | cytosol | 4.2.1.0 | - | -
rxn05439_c: 5-methyl-trans-hex-2-enoyl-ACP:NAD+ oxidoreductase (A-specific) | NADH + H+ + 5-methyl-trans-hex-2-enoyl-ACP => NAD + 5-methyl-hexanoyl-ACP | cytosol | 1.3.1.0 | 1580_._128_._peg_._332 | -
rxn05388_c: 5-methyl-hexanoyl-ACP:malonyl-[acyl-carrier-protein] C-acyltransferase (decarboxylating) | Malonyl-acyl-carrierprotein- + 5-methyl-hexanoyl-ACP => CO2 + ACP + 7-methyl-3-oxo-octanoyl-ACP | cytosol | 2.3.1.0 | 1580_._128_._peg_._338 and 1580_._128_._peg_._342 | -
rxn05389_c: 7-methyl-3-oxo-octanoyl-ACP:NADP+ oxidoreductase | NADPH + H+ + 7-methyl-3-oxo-octanoyl-ACP => NADP + 7-methyl-3-hydroxy-octanoyl-ACP | cytosol | 1.1.1.0 | - | -
rxn05390_c: 7-methyl-3-hydroxy-octanoyl-ACP hydro-lyase | 7-methyl-3-hydroxy-octanoyl-ACP => H2O + 7-methyl-trans-oct-2-enoyl-ACP | cytosol | 4.2.1.0 | - | -
rxn05440_c: 7-methyl-trans-oct-2-enoyl-ACP:NAD+ oxidoreductase (A-specific) | NADH + H+ + 7-methyl-trans-oct-2-enoyl-ACP => NAD + 7-methyl-octanoyl-ACP | cytosol | 1.3.1.0 | 1580_._128_._peg_._332 | -
rxn05392_c: 7-methyl-octanoyl-ACP:malonyl-[acyl-carrier-protein] C-acyltransferase (decarboxylating) | Malonyl-acyl-carrierprotein- + 7-methyl-octanoyl-ACP => CO2 + ACP + 9-methyl-3-oxo-decanoyl-ACP | cytosol | 2.3.1.0 | 1580_._128_._peg_._338 and 1580_._128_._peg_._342 | -
rxn05393_c: 9-methyl-3-oxo-decanoyl-ACP:NADP+ oxidoreductase | NADPH + H+ + 9-methyl-3-oxo-decanoyl-ACP => NADP + 9-methyl-3-hydroxy-decanoyl-ACP | cytosol | 1.1.1.0 | - | -
rxn05394_c: 9-methyl-3-hydroxy-decanoyl-ACP hydro-lyase | 9-methyl-3-hydroxy-decanoyl-ACP => H2O + 9-methyl-trans-dec-2-enoyl-ACP | cytosol | 4.2.1.0 | - | -
rxn05441_c: 9-methyl-trans-dec-2-enoyl-ACP:NAD+ oxidoreductase (A-specific) | NADH + H+ + 9-methyl-trans-dec-2-enoyl-ACP => NAD + 9-methyl-decanoyl-ACP | cytosol | 1.3.1.0 | 1580_._128_._peg_._332 | -
rxn05396_c: 9-methyl-decanoyl-ACP:malonyl-[acyl-carrier-protein] C-acyltransferase (decarboxylating) | Malonyl-acyl-carrierprotein- + 9-methyl-decanoyl-ACP => CO2 + ACP + 11-methyl-3-oxo-dodecanoyl-ACP | cytosol | 2.3.1.0 | 1580_._128_._peg_._338 and 1580_._128_._peg_._342 | -
rxn05397_c: 11-methyl-3-oxo-dodecanoyl-ACP:NADP+ oxidoreductase | NADPH + H+ + 11-methyl-3-oxo-dodecanoyl-ACP => NADP + 11-methyl-3-hydroxy-dodecanoyl-ACP | cytosol | 1.1.1.0 | - | -
rxn05398_c: 11-methyl-3-hydroxy-dodecanoyl-ACP hydro-lyase | 11-methyl-3-hydroxy-dodecanoyl-ACP => H2O + 11-methyl-trans-dodec-2-enoyl-ACP | cytosol | 4.2.1.0 | - | -
rxn05442_c: 11-methyl-trans-dodec-2-enoyl-ACP:NAD+ oxidoreductase (A-specific) | NADH + H+ + 11-methyl-trans-dodec-2-enoyl-ACP => NAD + 11-methyl-dodecanoyl-ACP | cytosol | 1.3.1.0 | 1580_._128_._peg_._332 | -
rxn05400_c: 11-methyl-dodecanoyl-ACP:malonyl-[acyl-carrier-protein] C-acyltransferase (decarboxylating) | Malonyl-acyl-carrierprotein- + 11-methyl-dodecanoyl-ACP => CO2 + ACP + 13-methyl-3-oxo-tetra-decanoyl-ACP | cytosol | 2.3.1.0 | 1580_._128_._peg_._338 and 1580_._128_._peg_._342 | -
rxn05401_c: 13-methyl-3-oxo-tetra-decanoyl-ACP:NADP+ oxidoreductase | NADPH + H+ + 13-methyl-3-oxo-tetra-decanoyl-ACP => NADP + 13-methyl-3-hydroxy-tetra-decanoyl-ACP | cytosol | 1.1.1.0 | - | -
rxn05402_c: 13-methyl-3-hydroxy-tetra-decanoyl-ACP hydro-lyase | 13-methyl-3-hydroxy-tetra-decanoyl-ACP => H2O + 13-methyl-trans-tetra-dec-2-enoyl-ACP | cytosol | 4.2.1.0 | - | -
rxn05443_c: 13-methyl-trans-tetra-dec-2-enoyl-ACP:NAD+ oxidoreductase (A-specific) | NADH + H+ + 13-methyl-trans-tetra-dec-2-enoyl-ACP => NAD + 13-methyl-tetra-decanoyl-ACP | cytosol | 1.3.1.0 | 1580_._128_._peg_._332 | -
rxn05404_c: 13-methyl-tetra-decanoyl-ACP:malonyl-[acyl-carrier-protein] C-acyltransferase (decarboxylating) | Malonyl-acyl-carrierprotein- + 13-methyl-tetra-decanoyl-ACP => CO2 + ACP + 15-methyl-3-oxo-hexa-decanoyl-ACP | cytosol | 2.3.1.0 | 1580_._128_._peg_._338 and 1580_._128_._peg_._342 | -
rxn05405_c: 15-methyl-3-oxo-hexa-decanoyl-ACP:NADP+ oxidoreductase | NADPH + H+ + 15-methyl-3-oxo-hexa-decanoyl-ACP => NADP + 15-methyl-3-hydroxy-hexa-decanoyl-ACP | cytosol | 1.1.1.0 | - | -
rxn05406_c: 15-methyl-3-hydroxy-hexa-decanoyl-ACP hydro-lyase | 15-methyl-3-hydroxy-hexa-decanoyl-ACP => H2O + 15-methyl-trans-hexa-dec-2-enoyl-ACP | cytosol | 4.2.1.0 | - | -
rxn05444_c: 15-methyl-trans-hexa-dec-2-enoyl-ACP:NAD+ oxidoreductase (A-specific) | NADH + H+ + 15-methyl-trans-hexa-dec-2-enoyl-ACP => NAD + 15-methyl-hexa-decanoyl-ACP | cytosol | 1.3.1.0 | 1580_._128_._peg_._332 | -
rxn05360_c: 4-methyl-3-oxo-hexanoyl-ACP:NADP+ oxidoreductase | NADPH + H+ + 4-methyl-3-oxo-hexanoyl-ACP => NADP + 4-methyl-3-hydroxy-hexanoyl-ACP | cytosol | 1.1.1.0 | - | -
rxn05361_c: 4-methyl-3-hydroxy-hexanoyl-ACP hydro-lyase | 4-methyl-3-hydroxy-hexanoyl-ACP => H2O + 4-methyl-trans-hex-2-enoyl-ACP | cytosol | 4.2.1.0 | - | -
rxn05433_c: 4-methyl-trans-hex-2-enoyl-ACP:NAD+ oxidoreductase (A-specific) | NADH + H+ + 4-methyl-trans-hex-2-enoyl-ACP => NAD + 4-methyl-hexanoyl-ACP | cytosol | 1.3.1.0 | 1580_._128_._peg_._332 | -
rxn05363_c: 4-methyl-hexanoyl-ACP:malonyl-[acyl-carrier-protein] C-acyltransferase (decarboxylating) | Malonyl-acyl-carrierprotein- + 4-methyl-hexanoyl-ACP => CO2 + ACP + 6-methyl-3-oxo-octanoyl-ACP | cytosol | 2.3.1.0 | 1580_._128_._peg_._338 and 1580_._128_._peg_._342 | -
rxn05364_c: 6-methyl-3-oxo-octanoyl-ACP:NADP+ oxidoreductase | NADPH + H+ + 6-methyl-3-oxo-octanoyl-ACP => NADP + 6-methyl-3-hydroxy-octanoyl-ACP | cytosol | 1.1.1.0 | - | -
rxn05365_c: 6-methyl-3-hydroxy-octanoyl-ACP hydro-lyase | 6-methyl-3-hydroxy-octanoyl-ACP => H2O + 6-methyl-trans-oct-2-enoyl-ACP | cytosol | 4.2.1.0 | - | -
rxn05434_c: 6-methyl-trans-oct-2-enoyl-ACP:NAD+ oxidoreductase (A-specific) | NADH + H+ + 6-methyl-trans-oct-2-enoyl-ACP => NAD + 6-methyl-octanoyl-ACP | cytosol | 1.3.1.0 | 1580_._128_._peg_._332 | -
rxn05367_c: 6-methyl-octanoyl-ACP:malonyl-[acyl-carrier-protein] C-acyltransferase (decarboxylating) | Malonyl-acyl-carrierprotein- + 6-methyl-octanoyl-ACP => CO2 + ACP + 8-methyl-3-oxo-decanoyl-ACP | cytosol | 2.3.1.0 | 1580_._128_._peg_._338 and 1580_._128_._peg_._342 | -
rxn05368_c: 8-methyl-3-oxo-decanoyl-ACP:NADP+ oxidoreductase | NADPH + H+ + 8-methyl-3-oxo-decanoyl-ACP => NADP + 8-methyl-3-hydroxy-decanoyl-ACP | cytosol | 1.1.1.0 | - | -
rxn05369_c: 8-methyl-3-hydroxy-decanoyl-ACP hydro-lyase | 8-methyl-3-hydroxy-decanoyl-ACP => H2O + 8-methyl-trans-dec-2-enoyl-ACP | cytosol | 4.2.1.0 | - | -
rxn05435_c: 8-methyl-trans-dec-2-enoyl-ACP:NAD+ oxidoreductase (A-specific) | NADH + H+ + 8-methyl-trans-dec-2-enoyl-ACP => NAD + 8-methyl-decanoyl-ACP | cytosol | 1.3.1.0 | 1580_._128_._peg_._332 | -
rxn05371_c: 8-methyl-decanoyl-ACP:malonyl-[acyl-carrier-protein] C-acyltransferase (decarboxylating) | Malonyl-acyl-carrierprotein- + 8-methyl-decanoyl-ACP => CO2 + ACP + 10-methyl-3-oxo-dodecanoyl-ACP | cytosol | 2.3.1.0 | 1580_._128_._peg_._338 and 1580_._128_._peg_._342 | -
rxn05372_c: 10-methyl-3-oxo-dodecanoyl-ACP:NADP+ oxidoreductase | NADPH + H+ + 10-methyl-3-oxo-dodecanoyl-ACP => NADP + 10-methyl-3-hydroxy-dodecanoyl-ACP | cytosol | 1.1.1.0 | - | -
rxn05373_c: 10-methyl-3-hydroxy-dodecanoyl-ACP hydro-lyase | 10-methyl-3-hydroxy-dodecanoyl-ACP => H2O + 10-methyl-trans-dodec-2-enoyl-ACP | cytosol | 4.2.1.0 | - | -
rxn05436_c: 10-methyl-trans-dodec-2-enoyl-ACP:NAD+ oxidoreductase (A-specific) | NADH + H+ + 10-methyl-trans-dodec-2-enoyl-ACP => NAD + 10-methyl-dodecanoyl-ACP | cytosol | 1.3.1.0 | 1580_._128_._peg_._332 | -
rxn05375_c: 10-methyl-dodecanoyl-ACP:malonyl-[acyl-carrier-protein] C-acyltransferase (decarboxylating) | Malonyl-acyl-carrierprotein- + 10-methyl-dodecanoyl-ACP => CO2 + ACP + 12-methyl-3-oxo-tetra-decanoyl-ACP | cytosol | 2.3.1.0 | 1580_._128_._peg_._338 and 1580_._128_._peg_._342 | -
rxn05376_c: 12-methyl-3-oxo-tetra-decanoyl-ACP:NADP+ oxidoreductase | NADPH + H+ + 12-methyl-3-oxo-tetra-decanoyl-ACP => NADP + 12-methyl-3-hydroxy-tetra-decanoyl-ACP | cytosol | 1.1.1.0 | - | -
rxn05377_c: 12-methyl-3-hydroxy-tetra-decanoyl-ACP hydro-lyase | 12-methyl-3-hydroxy-tetra-decanoyl-ACP => H2O + 12-methyl-trans-tetra-dec-2-enoyl-ACP | cytosol | 4.2.1.0 | - | -
rxn05437_c: 12-methyl-trans-tetra-dec-2-enoyl-ACP:NAD+ oxidoreductase (A-specific) | NADH + H+ + 12-methyl-trans-tetra-dec-2-enoyl-ACP => NAD + 12-methyl-tetra-decanoyl-ACP | cytosol | 1.3.1.0 | 1580_._128_._peg_._332 | -
rxn05379_c: 12-methyl-tetra-decanoyl-ACP:malonyl-[acyl-carrier-protein] C-acyltransferase (decarboxylating) | Malonyl-acyl-carrierprotein- + 12-methyl-tetra-decanoyl-ACP => CO2 + ACP + 14-methyl-3-oxo-hexa-decanoyl-ACP | cytosol | 2.3.1.0 | 1580_._128_._peg_._338 and 1580_._128_._peg_._342 | -
rxn05380_c: 14-methyl-3-oxo-hexa-decanoyl-ACP:NADP+ oxidoreductase | NADPH + H+ + 14-methyl-3-oxo-hexa-decanoyl-ACP => NADP + 14-methyl-3-hydroxy-hexa-decanoyl-ACP | cytosol | 1.1.1.0 | - | -
rxn05381_c: 14-methyl-3-hydroxy-hexa-decanoyl-ACP hydro-lyase | 14-methyl-3-hydroxy-hexa-decanoyl-ACP => H2O + 14-methyl-trans-hexa-dec-2-enoyl-ACP | cytosol | 4.2.1.0 | - | -
rxn05438_c: 14-methyl-trans-hexa-dec-2-enoyl-ACP:NAD+ oxidoreductase (A-specific) | NADH + H+ + 14-methyl-trans-hexa-dec-2-enoyl-ACP => NAD + 14-methyl-hexa-decanoyl-ACP | cytosol | 1.3.1.0 | 1580_._128_._peg_._332 | -
rxn10297_c: isohexadecanoyl-lipoteichoic acid synthesis (n=24), linked, unsubstituted | 24 CDPglycerol + Diglucosyl-1,2 diisohexadecanoylglycerol <=> 24 CMP + 24 H+ + Isohexadecanoyllipoteichoic acid (n=24), linked, unsubstituted | cytosol | 2.7.8.12 | 1580_._128_._peg_._128 or 1580_._128_._peg_._1728 | -
rxn10324_c: isohexadecanoyl-lipoteichoic acid synthesis (n=24), unlinked, D-alanine substituted | 24 ATP + 24 D-Alanine + Isohexadecanoyllipoteichoic acid (n=24), linked, unsubstituted => 24 PPi + 24 AMP + 48 H+ + Isohexadecanoyllipoteichoic acid (n=24), linked, D-alanine substituted | cytosol | - | 1580_._128_._peg_._105 | -
rxn10306_c: isohexadecanoyl-lipoteichoic acid synthesis (n=24), linked, glucose substituted | 24 UDP-glucose + Isohexadecanoyllipoteichoic acid (n=24), linked, unsubstituted <=> 24 UDP + Isohexadecanoyllipoteichoic acid (n=24), linked, glucose substituted | cytosol | 2.4.1.52 | 1580_._128_._peg_._2301 or 1580_._128_._peg_._2302 or 1580_._128_._peg_._2303 or 1580_._128_._peg_._2307 | -
rxn02632_c: (S,S)-Butane-2,3-diol:NAD+ oxidoreductase | NAD + (S,S)-2,3-Butanediol <=> NADH + H+ + (S)-Acetoin | cytosol | - | 1580_._128_._peg_._1629 | -
rxn13783_c: DNA replication | => DNA replication | cytosol | - | 1580_._128_._peg_._1346 and 1580_._128_._peg_._1347 and 1580_._128_._peg_._1351 and 1580_._128_._peg_._1352 and 1580_._128_._peg_._1356 and 1580_._128_._peg_._1473 and 1580_._128_._peg_._150 and 1580_._128_._peg_._156 and 1580_._128_._peg_._157 and 1580_._128_._peg_._167 and 1580_._128_._peg_._189 and 1580_._128_._peg_._195 and 1580_._128_._peg_._196 and 1580_._128_._peg_._1966 and 1580_._128_._peg_._1972 and 1580_._128_._peg_._35 and 1580_._128_._peg_._357 and 1580_._128_._peg_._372 and 1580_._128_._peg_._444 | -
rxn03046_c: ATP:guanidinoethyyl-methyl-phosphate phosphotransferase | ATP + Guanidinoethyl methyl phosphate <=> ADP + H+ + N'-Phosphoguanidinoethyl methyl phosphate | cytosol | 2.7.3.7 | 1580_._128_._peg_._2067 | -
rxn02898_c: O-Succinylbenzoyl-CoA 1,4-dihydroxy-2-naphthoate-lyase | Succinylbenzoyl-CoA => CoA + 1-4-Dihydroxy-2-naphthoate | cytosol | 4.1.3.36 | 1580_._128_._peg_._482 | -
rxn00771_c: ATP:D-ribose-5-phosphate 1-phosphotransferase | ATP + H+ + ribose-5-phosphate <=> ADP + Ribose 1,5-bisphosphate | cytosol | 2.7.1.18 | 1580_._128_._peg_._2129 | -
rxn03463_c: rxn03463 | CMP-N-acetylneuraminate + GT1a <=> CMP + H+ + GQ1 | cytosol | 2.4.99.8 | 1580_._128_._peg_._382 | -
rxn03465_c: Acylneuraminyl hydrolase | Neu5Ac + GT1b <=> H2O + GQ1 | cytosol | 3.2.1.18 | 1580_._128_._peg_._1005 | -
rxn00816_c: Lactose galactohydrolase | H2O + LACT <=> D-Glucose + Galactose | cytosol | 3.2.1.108, 3.2.1.23 | 1580_._128_._peg_._1273 or 1580_._128_._peg_._1272 | -
rxn08934_c: Maltodextrin glucosidase (maltopentaose) | H2O + Maltopentaose <=> D-Glucose + Maltotetraose | cytosol | - | 1580_._128_._peg_._780 | -
rxn00013_c: D-Glucose-1-phosphate:D-glucose-1-phosphate 6-phosphotransferase | 2 H+ + 2 Glucose-1-phosphate <=> D-Glucose + D-glucose-1,6-biphosphate | cytosol | 2.7.1.41 | 1580_._128_._peg_._1208 or 1580_._128_._peg_._1780 or 1580_._128_._peg_._2379 | -
rxn08935_c: Maltodextrin glucosidase (maltohexaose) | H2O + Maltohexaose <=> D-Glucose + Maltopentaose | cytosol | - | 1580_._128_._peg_._780 | -
rxn08933_c: Maltodextrin glucosidase (maltotetraose) | H2O + Maltotetraose <=> D-Glucose + Amylotriose | cytosol | - | 1580_._128_._peg_._780 | -
rxn00223_c: D-glucose aldose-ketose-isomerase | D-Glucose <=> D-Fructose | cytosol | 5.3.1.5 | 1580_._128_._peg_._1151 or 1580_._128_._peg_._2095 | -
rxn00547_c: ATP:D-fructose 6-phosphotransferase | ATP + D-Fructose <=> ADP + H+ + D-fructose-6-phosphate | cytosol | 2.7.1.1, 2.7.1.4 | 1580_._128_._peg_._801 | -
rxn00557_c: ITP:D-fructose-6-phosphate 1-phosphotransferase | ITP + D-fructose-6-phosphate <=> H+ + IDP + D-fructose-1,6-bisphosphate | cytosol | 2.7.1.11 | 1580_._128_._peg_._1535 or 1580_._128_._peg_._2357 | -
rxn00556_c: UTP:D-fructose-6-phosphate 1-phosphotransferase | UTP + D-fructose-6-phosphate <=> UDP + H+ + D-fructose-1,6-bisphosphate | cytosol | 2.7.1.11 | 1580_._128_._peg_._1535 or 1580_._128_._peg_._2357 | -
rxn04043_c: ADP:D-fructose-6-phosphate 1-phosphotransferase | ADP + D-fructose-6-phosphate <=> AMP + 2 H+ + D-fructose-1,6-bisphosphate | cytosol | 2.7.1.146 | 1580_._128_._peg_._2256 or 1580_._128_._peg_._724 | -
rxn00554_c: CTP:D-fructose-6-phosphate 1-phosphotransferase | CTP + D-fructose-6-phosphate <=> H+ + CDP + D-fructose-1,6-bisphosphate | cytosol | 2.7.1.11 | 1580_._128_._peg_._1535 or 1580_._128_._peg_._2357 | -
rxn00559_c: D-mannose-6-phosphate aldose-ketose-isomerase | D-mannose-6-phosphate <=> D-fructose-6-phosphate | cytosol | 5.3.1.8 | 1580_._128_._peg_._1490 | -
rxn00558_c: D-glucose-6-phosphate aldose-ketose-isomerase | D-glucose-6-phosphate <=> D-fructose-6-phosphate | cytosol | 5.3.1.9 | 1580_._128_._peg_._2095 | -
rxn00550_c: beta-D-fructose-2,6-bisphosphate 2-phosphohydrolase | H2O + D-Fructose 2,6-bisphosphate <=> Phosphate + 2 H+ + D-fructose-6-phosphate | cytosol | 3.1.3.46 | 1580_._128_._peg_._517 | -
rxn08936_c: Maltodextrin glucosidase (maltoheptaose) | H2O + Maltoheptaose <=> D-Glucose + Maltohexaose | cytosol | - | 1580_._128_._peg_._780 | -
rxn09978_c: beta-glucosidase (methyl-alpha-D-glucoside) | H2O + alpha-Methyl-D-glucoside <=> D-Glucose + Methanol | cytosol | 3.2.1.21 | 1580_._128_._peg_._1005 | -